allOutput (diCenzo-GC/S_meliloti_pSymA_swapping): Amino sugar and nucleotide sugar metabolism
Organism: an organism or community that the file does not name
16 reactions and 24 genes.
The model file names no subsystems; reactions are grouped by the subsystem or pathway that their identifiers have in BiGG, VMH, KEGG or MetaCyc, so a group may be only a fragment of its pathway.

reaction | equation | compartment | EC | gene rule | PMID
rxn03638_c0: Acetyl-CoA:D-glucosamine-1-phosphate N-acetyltransferase | D-Glucosamine1-phosphate + Acetyl-CoA -> H+ + CoA + N-Acetyl-D-glucosamine1-phosphate | cytosol | 2.3.1.157 | smc00232 and smc00232 | -
rxn00293_c0: UTP:N-acetyl-alpha-D-glucosamine-1-phosphate uridylyltransferase | N-Acetyl-D-glucosamine1-phosphate + UTP <-> PPi + UDP-N-acetylglucosamine | cytosol | 2.7.7.23 | smc00232 and smc00232 | -
rxn00461_c0: Phosphoenolpyruvate:UDP-N-acetyl-D-glucosamine | UDP-N-acetylglucosamine + Phosphoenolpyruvate -> H+ + Phosphate + UDP-N-acetylglucosamine enolpyruvate | cytosol | 2.5.1.7 | smc02305 | -
rxn02285_c0: UDP-N-acetylmuramate:NADP+ oxidoreductase | NADP + UDP-MurNAc <-> H+ + NADPH + UDP-N-acetylglucosamine enolpyruvate | cytosol | 1.1.1.158, 1.3.1.98 | smc01868 | -
rxn00295_c0: UDP-N-acetyl-D-glucosamine 4-epimerase | UDP-N-acetylglucosamine <-> UDP-N-acetyl-D-galactosamine | cytosol | 5.1.3.2, 5.1.3.7 | smb20942 or smc02252 or sma0715 or smc01324 or smc04145 or smc00430 or smb20459 or smb21060 or smb21228 or smc03963 | -
rxn01322_c0: N-Acetylneuraminate pyruvate-lyase | Neu5Ac <-> Pyruvate + N-Acetyl-D-mannosamine | cytosol | 2.7.1.59, 4.1.3.3, 4.2.1.66 | smb20299 | -
rxn01951_c0: ATP:N-acyl-D-mannosamine 6-phosphotransferase | ATP + N-Acetyl-D-mannosamine <-> ADP + N-Acetylmannosamine 6-phosphate | cytosol | 2.7.1.60 | smc02880 | -
rxn01485_c0: D-Glucosamine 1-phosphate 1,6-phosphomutase | D-Glucosamine1-phosphate <-> D-Glucosamine phosphate | cytosol | 5.4.2.10 | smb21081 or smc00637 | -
rxn00552_c0: D-Glucosamine-6-phosphate ketol-isomerase(deaminating) | H2O + D-Glucosamine phosphate -> D-fructose-6-phosphate + NH3 | cytosol | 3.5.99.6 | smb21218 or smc02877 | -
rxn01484_c0: N-Acetyl-D-glucosamine-6-phosphate amidohydrolase | H2O + N-Acetyl-D-glucosamine 6-phosphate <-> Acetate + D-Glucosamine phosphate | cytosol | 3.5.1.25 | smc02878 | -
rxn01439: ATP:D-glucosamine phosphotransferase | ATP + GLUM <-> ADP + D-Glucosamine phosphate | cytosol | 2.7.1.1, 2.7.1.8 | smc02875 | -
rxn00016_c0: Hexosaminidase | H2O + Chitobiose -> 2 N-Acetyl-D-glucosamine | cytosol | 3.2.1.52 | smb21160 | -
rxn00892: ATP:N-acetyl-D-glucosamine 6-phosphotransferase | ATP + N-Acetyl-D-glucosamine <-> ADP + N-Acetyl-D-glucosamine 6-phosphate | cytosol | 2.7.1.59 | smc02875 | -
rxn01750_c0: CDPglucose 4,6-hydro-lyase | CDP-glucose -> H2O + CDP-4-dehydro-6-deoxy-D-glucose | cytosol | 4.2.1.45 | smb21417 | -
rxn01075: UDP-L-arabinose 4-epimerase | UDP-L-arabinose <-> UDP-xylose | cytosol | 5.1.3.5 | smb20459 | -
rxn04027: UDP-6-sulfo-6-deoxyglucose sulfohydrolase | Sulfite + UDP-glucose <-> H2O + UDP-6-sulfoquinovose | cytosol | 3.13.1.1 | smc03961 | -